One subsystem of Bacteroides sp. 3_1_33FAA (cgj-tang/MAMBO_MCMC_run), a genome-scale metabolic model of Bacteroides sp.: 6 reactions and 7 genes.
The model file names no subsystems; reactions are grouped by the subsystem or pathway that their identifiers have in BiGG, VMH, KEGG or MetaCyc, so a group may be only a fragment of its pathway.

- ammonioacetone + H+ + NADH → 1-Aminopropan-2-ol + NAD+ in the cytosol. aminopropanol dehydrogenase (EC 1.1.1.75), no gene assigned.
- L-aspartate(1-) + ATP → 4-Phospho-L-aspartate + ADP in the cytosol. aspartate kinase, irreversible, encoded by 457391.3.peg.1052 [g137] or 457391.3.peg.1418 [g138] or 457391.3.peg.1440 [g139] or 457391.3.peg.2824 [g140].
- H+ + 3-hydroxypyruvate + NADH ⇌ D-glycerate + NAD+ in the cytosol. glycerate dehydrogenase (EC 1.1.1.29), encoded by 0000000.0.peg.1175 [g353].
- H+ + 3-hydroxypyruvate + NADPH ⇌ D-glycerate + NADP+ in the cytosol. Glycerate dehydrogenase (NADP) (EC 1.1.1.79, 1.1.1.81), encoded by 0000000.0.peg.1175 [g353].
- L-homoserine + NAD+ ⇌ L-Aspartate 4-semialdehyde + H+ + NADH in the cytosol. homoserine dehydrogenase (NADH) (EC 1.1.1.3), encoded by 457391.3.peg.1052 [g137].
- 3-Phospho-D-glycerate + NAD+ ⇌ 3-phosphonatooxypyruvate(3-) + H+ + NADH in the cytosol. 3-Phospho-D-glycerateNAD+ 2-oxidoreductase (EC 1.1.1.95), encoded by 457391.3.peg.1468 [g554] or 457391.3.peg.2845 [g555].

Subsystem: Glycine, serine, alanine, and threonine metabolism